Cell Envelope Biosynthesis in Escherichia coli (genome 562.50214)
Subsystem of BiGGr 562_50214, a genome-scale metabolic model of Escherichia coli (genome 562.50214). It holds 54 reactions and 40 genes.
The model file names no subsystems; reactions are grouped by the subsystem or pathway that their identifiers have in BiGG, VMH, KEGG or MetaCyc, so a group may be only a fragment of its pathway.

1. phosphoglucosamine mutase (PGAMT), EC 5.4.2.10
   alpha-D-glucosamine 1-phosphate(1-) ⇌ alpha-D-glucosamine 6-phosphate(1-)  (cytosol)
   Genes: JFBCMFDJ_01279

2. glutamate racemase (GLUR), EC 5.1.1.3
   D-glutamate(1-) ⇌ L-glutamate(1-)  (cytosol)
   Genes: JFBCMFDJ_00467
   Rhea 12813

3. glucosamine-1-phosphate N-acetyltransferase (G1PACT), EC 2.3.1.157, 2.3.1.4
   acetyl-CoA(4-) + alpha-D-glucosamine 1-phosphate(1-) → N-acetyl-alpha-D-glucosamine 1-phosphate(2-) + coenzyme A(4-) + hydron  (cytosol)
   Genes: JFBCMFDJ_00716
   Rhea 13725

4. UDP-N-acetylglucosamine diphosphorylase (UAGDP), EC 2.7.7.23
   N-acetyl-alpha-D-glucosamine 1-phosphate(2-) + hydron + UTP(4-) → diphosphate(3-) + UDP-N-acetyl-alpha-D-glucosamine(2-)  (cytosol)
   Genes: JFBCMFDJ_00716
   Rhea 13509

5. UDP-N-acetylglucosamine 2-epimerase (UAG2E), EC 5.1.3.14
   UDP-N-acetyl-alpha-D-glucosamine(2-) ⇌ UDP-N-acetyl-alpha-D-mannosamine(2-)  (cytosol)
   Genes: JFBCMFDJ_00663
   Rhea 17213

6. UDP-N-acetyl-D-mannosamine oxidoreductase (UACMAMO), EC 1.1.1.336
   H2O + 2 NAD(1-) + UDP-N-acetyl-alpha-D-mannosamine(2-) → 3 hydron + 2 NADH(2-) + UDP-N-acetyl-alpha-D-mannosaminouronate(3-)  (cytosol)
   Genes: JFBCMFDJ_00662
   Rhea 25780

7. GDP-4-oxo-L-fucose reductase (GOFUCR), EC 1.1.1.271
   GDP-4-dehydro-6-deoxy-alpha-D-mannose(2-) + hydron + NADPH(4-) → GDP-beta-L-fucose(2-) + NADP(3-)  (cytosol)
   Genes: JFBCMFDJ_02500
   Rhea 18885

8. glucose-1-phosphate thymidylyltransferase (G1PTT), EC 2.7.7.24
   dTTP(4-) + D-glucopyranose 1-phosphate(2-) + hydron → dTDP-alpha-D-glucose(2-) + diphosphate(3-)  (cytosol)
   Genes: JFBCMFDJ_02513 or JFBCMFDJ_00660

9. dTDPglucose 4,6-dehydratase (TDPGDH), EC 4.2.1.46
   dTDP-alpha-D-glucose(2-) → dTDP-4-dehydro-6-deoxy-alpha-D-glucose(2-) + H2O  (cytosol)
   Genes: JFBCMFDJ_00661 or JFBCMFDJ_02511
   Rhea 17221

10. dTDP-4-dehydrorhamnose 3,5-epimerase (TDPDRE), EC 5.1.3.13
   dTDP-4-dehydro-6-deoxy-alpha-D-glucose(2-) → dTDP-4-dehydro-beta-L-rhamnose(2-)  (cytosol)
   Genes: GAP
   Rhea 16969

11. dTDP-4-dehydrorhamnose reductase (TDPDRR), EC 1.1.1.133
   dTDP-4-dehydro-beta-L-rhamnose(2-) + hydron + NADPH(4-) → dTDP-6-deoxy-beta-L-mannose(2-) + NADP(3-)  (cytosol)
   Genes: JFBCMFDJ_02512
   Rhea 21796

12. UDP-N-acetylenolpyruvoylglucosamine reductase (UAPGR), EC 1.3.1.98
   hydron + NADPH(4-) + UDP-N-acetyl-3-O-(1-carboxylatovinyl)-alpha-D-glucosamine(3-) → NADP(3-) + UDP-N-acetyl-alpha-D-muramate(3-)  (cytosol)
   Genes: JFBCMFDJ_00462
   Rhea 12248

13. UDP-N-acetylmuramoyl-L-alanine synthetase (UAMAS), EC 6.3.2.8
   L-alanine + ATP(4-) + UDP-N-acetyl-alpha-D-muramate(3-) → ADP(3-) + hydron + phosphate + UDP-N-acetylmuramoyl-L-alaninate(3-)  (cytosol)
   Genes: JFBCMFDJ_04627

14. D-alanine-D-alanine ligase (reversible) (ALAALAr), EC 6.3.2.4
   2 D-alanine + ATP(4-) ⇌ ADP(3-) + D-alanyl-D-alanine zwitterion + hydron + phosphate  (cytosol)
   Genes: JFBCMFDJ_04341 or JFBCMFDJ_04626
   Rhea 11224

15. UDP-N-acetylmuramoyl-L-alanyl-D-glutamyl-meso-2,6-diaminopimeloyl-D-alanyl-D-alanine synthetase (UGMDDS), EC 6.3.2.10
   D-alanyl-D-alanine zwitterion + ATP(4-) + UDP-N-acetyl-alpha-D-muramoyl-L-alanyl-D-gamma-glutamyl-meso-2,6-diaminoheptanedioate(4-) → ADP(3-) + hydron + phosphate + UDP-N-acetylmuramoyl-L-alanyl-gamma-D-glutamyl-meso-2,6-diaminopimeloyl-D-alanyl-D-alaninate(4-)  (cytosol)
   Genes: JFBCMFDJ_04632
   Rhea 28374

16. UTP-glucose-1-phosphate uridylyltransferase (irreversible) (GALUi), EC 2.7.7.64, 2.7.7.9
   D-glucopyranose 1-phosphate(2-) + hydron + UTP(4-) → diphosphate(3-) + UDP-alpha-D-glucose(2-)  (cytosol)
   Genes: JFBCMFDJ_02510

17. UDPglucose 6-dehydrogenase (UDPGD), EC 1.1.1.22
   H2O + 2 NAD(1-) + UDP-alpha-D-glucose(2-) → 3 hydron + 2 NADH(2-) + UDP-alpha-D-glucuronate(3-)  (cytosol)
   Genes: JFBCMFDJ_02525
   Rhea 23596

18. mannose-1-phosphate guanylyltransferase (GDP) (MAN1PT2), EC 2.7.7.22
   GDP(3-) + hydron + alpha-D-mannose 1-phosphate(2-) → GDP-alpha-D-mannose(2-) + phosphate  (cytosol)
   Genes: JFBCMFDJ_02522
   Rhea 12905

19. GDP-mannose mannosyl hydrolase (GDPMNH)
   GDP-alpha-D-mannose(2-) + H2O → GDP(3-) + hydron + D-mannopyranose  (cytosol)
   Genes: JFBCMFDJ_02501
   Rhea 28102

20. GDP-mannose phyrophosphatase (GDPMNP), EC 3.6.1.-, 3.6.1.21
   GDP-alpha-D-mannose(2-) + H2O → guanosine 5'-monophosphate(2-) + 2 hydron + alpha-D-mannose 1-phosphate(2-)  (cytosol)
   Genes: JFBCMFDJ_02071
   Rhea 27978

21. undecaprenyl-phosphate glucose phosphotransferase (UDPGPT)
   ditrans,polycis-undecaprenyl phosphate(2-) + UDP-alpha-D-glucose(2-) ⇌ alpha-D-glucosyl ditrans,polycis-undecaprenyl diphosphate(2-) + uridine 5'-monophosphate(2-)  (cytosol)
   Genes: JFBCMFDJ_02505
   Rhea 28126

22. phospho-N-acetylmuramoyl-pentapeptide-transferase (meso-2,6-diaminopimelate) (PAPPT3), EC 2.7.8.13
   ditrans,polycis-undecaprenyl phosphate(2-) + UDP-N-acetylmuramoyl-L-alanyl-gamma-D-glutamyl-meso-2,6-diaminopimeloyl-D-alanyl-D-alaninate(4-) → undecaprenyldiphospho-N-acetylmuramoyl-L-alanyl-D-gamma-glutamyl-meso-2,6-diaminopimeloyl-D-alanyl-D-alanine(4-) + uridine 5'-monophosphate(2-)  (cytosol)
   Genes: JFBCMFDJ_04631
   Rhea 28386

23. UDP-N-acetylglucosamine-N-acetylmuramyl-(pentapeptide)pyrophosphoryl-undecaprenol N-acetylglucosamine transferase (UAGPT3), EC 2.4.1.227
   UDP-N-acetyl-alpha-D-glucosamine(2-) + undecaprenyldiphospho-N-acetylmuramoyl-L-alanyl-D-gamma-glutamyl-meso-2,6-diaminopimeloyl-D-alanyl-D-alanine(4-) → hydron + undecaprenyldiphospho-N-acetyl-(N-acetylglucosaminyl)muramoyl-L-alanyl-D-gamma-glutamyl-meso-2,6-diaminopimeloyl-D-alanyl-D-alanine(4-) + UDP(3-)  (cytosol)
   Genes: JFBCMFDJ_04628
   Rhea 31227

24. UDP-N-acetylmuramoyl-L-alanyl-D-glutamate synthetase (UAMAGS), EC 6.3.2.9
   ATP(4-) + D-glutamate(1-) + UDP-N-acetylmuramoyl-L-alaninate(3-) → ADP(3-) + hydron + phosphate + UDP-N-acetyl-alpha-D-muramoyl-L-alanyl-D-glutamate(4-)  (cytosol)
   Genes: JFBCMFDJ_04630

25. UDP-N-acetylmuramoyl-L-alanyl-D-glutamyl-meso-2,6-diaminopimelate synthetase (UAAGDS), EC 6.3.2.13
   meso-2,6-diaminopimelic acid dizwitterion + ATP(4-) + UDP-N-acetyl-alpha-D-muramoyl-L-alanyl-D-glutamate(4-) → ADP(3-) + hydron + phosphate + UDP-N-acetyl-alpha-D-muramoyl-L-alanyl-D-gamma-glutamyl-meso-2,6-diaminoheptanedioate(4-)  (cytosol)
   Genes: JFBCMFDJ_04633
   Rhea 23676

26. UDP-N-acetyl-D-mannosaminuronic acid transferase (ACMAMUT), EC 2.4.1.180
   UDP-N-acetyl-alpha-D-mannosaminouronate(3-) + N-acetyl-alpha-D-glucosaminyl-1-diphospho-ditrans,polycis-undecaprenol(2-) → hydron + UDP(3-) + beta-D-ManNAcA-(1->4)-alpha-D-GlcNAc-1-diphospho-ditrans,polycis-undecaprenol(3-)  (cytosol)
   Genes: JFBCMFDJ_00654
   Rhea 28366

27. UDP-N-acetylglucosamine:undecaprenylphosphate N-acetylglucosamine -1-phosphate transferase (ACGAMT)
   UDP-N-acetyl-alpha-D-glucosamine(2-) + ditrans,polycis-undecaprenyl phosphate(2-) → uridine 5'-monophosphate(2-) + N-acetyl-alpha-D-glucosaminyl-1-diphospho-ditrans,polycis-undecaprenol(2-)  (cytosol)
   Genes: JFBCMFDJ_00665
   Rhea 28090

28. fatty-acid-CoA ligase (hexadecanoate transport via vectoral Co-A coupling) (FACOAL160t2pp)
   ATP(4-) [cytosol] + coenzyme A(4-) [cytosol] + hydron [periplasm] + hexadecanoate [periplasm] → adenosine 5'-monophosphate(2-) [cytosol] + hydron [cytosol] + palmitoyl-CoA(4-) [cytosol] + diphosphate(3-) [cytosol]
   Genes: JFBCMFDJ_02911 or JFBCMFDJ_02756

29. fatty-acid-CoA thioesterase (hexadecanoate) (FACOAE160), EC 3.1.2.2, 3.1.2.22
   H2O + palmitoyl-CoA(4-) → coenzyme A(4-) + hydron + hexadecanoate  (cytosol)
   Genes: JFBCMFDJ_04269
   Rhea 16645

30. fatty-acid-CoA ligase (octadecanoate transport via vectoral Co-A coupling) (FACOAL180t2pp)
   ATP(4-) [cytosol] + coenzyme A(4-) [cytosol] + hydron [periplasm] + octadecanoate [periplasm] → adenosine 5'-monophosphate(2-) [cytosol] + hydron [cytosol] + diphosphate(3-) [cytosol] + stearoyl-CoA(4-) [cytosol]
   Genes: JFBCMFDJ_02911 or JFBCMFDJ_02756

31. fatty-acid-CoA thioesterase (octadecanoate) (FACOAE180), EC 3.1.2.2
   H2O + stearoyl-CoA(4-) → coenzyme A(4-) + hydron + octadecanoate  (cytosol)
   Genes: JFBCMFDJ_04269
   Rhea 30139

32. fatty-acid-CoA ligase (octanoate transport via vectoral Co-A coupling) (FACOAL80t2pp)
   ATP(4-) [cytosol] + coenzyme A(4-) [cytosol] + hydron [periplasm] + octanoate [periplasm] → adenosine 5'-monophosphate(2-) [cytosol] + hydron [cytosol] + octanoyl-CoA(4-) [cytosol] + diphosphate(3-) [cytosol]
   Genes: JFBCMFDJ_02756 or JFBCMFDJ_02911

33. fatty-acid-CoA thioesterase (octanoate) (FACOAE80)
   H2O + octanoyl-CoA(4-) → coenzyme A(4-) + hydron + octanoate  (cytosol)
   Genes: JFBCMFDJ_04269
   Rhea 30143

34. fatty-acid-CoA ligase (hexanoate transport via vectoral Co-A coupling) (FACOAL60t2pp)
   ATP(4-) [cytosol] + coenzyme A(4-) [cytosol] + hydron [periplasm] + hexanoate [periplasm] → adenosine 5'-monophosphate(2-) [cytosol] + hydron [cytosol] + hexanoyl-CoA(4-) [cytosol] + diphosphate(3-) [cytosol]
   Genes: JFBCMFDJ_02756 or JFBCMFDJ_02911

35. fatty-acid-CoA thioesterase (hexanoate) (FACOAE60)
   H2O + hexanoyl-CoA(4-) → coenzyme A(4-) + hydron + hexanoate  (cytosol)
   Genes: JFBCMFDJ_04269
   Rhea 40115

36. fatty-acid-CoA ligase (decanoate transport via vectoral Co-A coupling) (FACOAL100t2pp)
   ATP(4-) [cytosol] + coenzyme A(4-) [cytosol] + decanoate [periplasm] + hydron [periplasm] → adenosine 5'-monophosphate(2-) [cytosol] + decanoyl-CoA(4-) [cytosol] + hydron [cytosol] + diphosphate(3-) [cytosol]
   Genes: JFBCMFDJ_02756 or JFBCMFDJ_02911

37. fatty-acid-CoA thioesterase (decanoate) (FACOAE100), EC 3.1.2.2
   decanoyl-CoA(4-) + H2O → coenzyme A(4-) + decanoate + hydron  (cytosol)
   Genes: JFBCMFDJ_04269
   Rhea 40059

38. fatty-acid-CoA ligase (dodecanoate transport via vectoral Co-A coupling) (FACOAL120t2pp)
   ATP(4-) [cytosol] + coenzyme A(4-) [cytosol] + dodecanoate [periplasm] + hydron [periplasm] → adenosine 5'-monophosphate(2-) [cytosol] + lauroyl-CoA(4-) [cytosol] + hydron [cytosol] + diphosphate(3-) [cytosol]
   Genes: JFBCMFDJ_02911 or JFBCMFDJ_02756

39. fatty-acid-CoA thioesterase (dodecanoate) (FACOAE120), EC 3.1.2.2
   lauroyl-CoA(4-) + H2O → coenzyme A(4-) + dodecanoate + hydron  (cytosol)
   Genes: JFBCMFDJ_04269
   Rhea 30135

40. fatty-acid-CoA ligase (tetradecanoate transport via vectoral Co-A coupling) (FACOAL140t2pp)
   ATP(4-) [cytosol] + coenzyme A(4-) [cytosol] + hydron [periplasm] + tetradecanoate [periplasm] → adenosine 5'-monophosphate(2-) [cytosol] + hydron [cytosol] + diphosphate(3-) [cytosol] + myristoyl-CoA(4-) [cytosol]
   Genes: JFBCMFDJ_02911 or JFBCMFDJ_02756

41. fatty-acid-CoA thioesterase (tetradecanoate) (FACOAE140), EC 3.1.2.2
   H2O + myristoyl-CoA(4-) → coenzyme A(4-) + hydron + tetradecanoate  (cytosol)
   Genes: JFBCMFDJ_04269
   Rhea 40119

42. fatty-acid-CoA ligase (octadecenoate transport via vectoral Co-A coupling) (FACOAL181t2pp)
   ATP(4-) [cytosol] + coenzyme A(4-) [cytosol] + hydron [periplasm] + oleate [periplasm] → adenosine 5'-monophosphate(2-) [cytosol] + hydron [cytosol] + oleoyl-CoA(4-) [cytosol] + diphosphate(3-) [cytosol]
   Genes: JFBCMFDJ_02756 or JFBCMFDJ_02911

43. fatty-acid-CoA thioesterase (octadecenoate) (FACOAE181)
   H2O + oleoyl-CoA(4-) → coenzyme A(4-) + hydron + oleate  (cytosol)
   Genes: JFBCMFDJ_04269
   Rhea 40139

44. fatty-acid-CoA ligase (tetradecenoate transport via vectoral Co-A coupling) (FACOAL141t2pp)
   ATP(4-) [cytosol] + coenzyme A(4-) [cytosol] + hydron [periplasm] + myristoleate [periplasm] → adenosine 5'-monophosphate(2-) [cytosol] + hydron [cytosol] + diphosphate(3-) [cytosol] + (9Z)-myristoleoyl-CoA(4-) [cytosol]
   Genes: JFBCMFDJ_02911 or JFBCMFDJ_02756

45. fatty-acid-CoA thioesterase (tetradecenoate) (FACOAE141)
   H2O + (9Z)-myristoleoyl-CoA(4-) → coenzyme A(4-) + hydron + myristoleate  (cytosol)
   Genes: JFBCMFDJ_04269
   Rhea 40135

46. fatty-acid-CoA ligase (hexadecenoate transport via vectoral Co-A coupling) (FACOAL161t2pp)
   ATP(4-) [cytosol] + coenzyme A(4-) [cytosol] + hydron [periplasm] + palmitoleate [periplasm] → adenosine 5'-monophosphate(2-) [cytosol] + hydron [cytosol] + palmitoleoyl-CoA(4-) [cytosol] + diphosphate(3-) [cytosol]
   Genes: JFBCMFDJ_02756 or JFBCMFDJ_02911

47. fatty-acid-CoA thioesterase (hexadecenoate) (FACOAE161)
   H2O + palmitoleoyl-CoA(4-) → coenzyme A(4-) + hydron + palmitoleate  (cytosol)
   Genes: JFBCMFDJ_04269
   Rhea 40131

48. glutamine-fructose-6-phosphate transaminase (GF6PTA), EC 2.6.1.16
   beta-D-fructofuranose 6-phosphate(2-) + L-glutamine → alpha-D-glucosamine 6-phosphate(1-) + L-glutamate(1-)  (cytosol)
   Genes: JFBCMFDJ_00717

49. Ethanolamine ammonia-lyase (ETHAAL), EC 4.3.1.7
   ethanolaminium(1+) → acetaldehyde + ammonium  (cytosol)
   Genes: JFBCMFDJ_02088 and JFBCMFDJ_02089
   Rhea 15313

50. myo-inositol 1-phosphatase (MI1PP), EC 3.1.3.25
   H2O + 1D-myo-inositol 1-phosphate(2-) → myo-inositol + phosphate  (cytosol)
   Genes: JFBCMFDJ_01996
   Rhea 27670

51. undecaprenyl-diphosphatase (UDCPDP)
   H2O + ditrans,polycis-undecaprenyl diphosphate(3-) → hydron + phosphate + ditrans,polycis-undecaprenyl phosphate(2-)  (cytosol)
   Genes: JFBCMFDJ_03830 or JFBCMFDJ_03410 or JFBCMFDJ_01357
   Rhea 28094

52. undecaprenyl-diphosphatase (periplasm) (UDCPDPpp)
   H2O + ditrans,polycis-undecaprenyl diphosphate(3-) → hydron + phosphate + ditrans,polycis-undecaprenyl phosphate(2-)  (periplasm)
   Genes: JFBCMFDJ_03410 or JFBCMFDJ_01357 or JFBCMFDJ_03830
   Rhea 28094

53. 5-keto-4-deoxyuronate isomerase (KDUI)
   5-dehydro-4-deoxy-D-glucuronate → 3-deoxy-D-glycero-hexo-2,5-diulosonate  (cytosol)
   Genes: JFBCMFDJ_01709
   Rhea 23896

54. UDPgalactopyranose mutase (UDPGALM), EC 5.4.99.9
   UDP-alpha-D-galactose(2-) → UDP-alpha-D-galactofuranose(2-)  (cytosol)
   Genes: GAP
   Rhea 24132

Genes: JFBCMFDJ_01279, JFBCMFDJ_00716, JFBCMFDJ_00467, JFBCMFDJ_00663, JFBCMFDJ_02500, JFBCMFDJ_02513, JFBCMFDJ_00660, JFBCMFDJ_00661, JFBCMFDJ_02511, JFBCMFDJ_02512, JFBCMFDJ_00462, JFBCMFDJ_04631, JFBCMFDJ_04628, JFBCMFDJ_02510, JFBCMFDJ_04633, JFBCMFDJ_04627, JFBCMFDJ_04630, JFBCMFDJ_04632, JFBCMFDJ_00717, JFBCMFDJ_02088, JFBCMFDJ_02089, JFBCMFDJ_02522, JFBCMFDJ_01996, JFBCMFDJ_02525, JFBCMFDJ_00662, JFBCMFDJ_00654, JFBCMFDJ_00665, JFBCMFDJ_02911, JFBCMFDJ_02756, JFBCMFDJ_03830, JFBCMFDJ_03410, JFBCMFDJ_01357, JFBCMFDJ_04269, JFBCMFDJ_02501, JFBCMFDJ_04341, JFBCMFDJ_04626, JFBCMFDJ_01709, JFBCMFDJ_02071, JFBCMFDJ_02505, GAP